One subsystem of AGORA2 Clostridioides difficile ATCC 9689, a genome-scale metabolic model of Clostridioides difficile ATCC 9689, version 2.01: 18 reactions and 7 genes.

1. Hydrolysis of L-alanyl-L-aspartate, EC 3.4.11.23
   L-alanyl-L-aspartate + H2O ⇌ L-alanine + L-aspartate  (cytosol)
   Genes: (M018_RS0108850 or M018_RS0115510) or M018_RS0108155 or (M018_RS0102135 or M018_RS0102800 or M018_RS0101395) or M018_RS0116430

2. Hydrolysis of L-alanyl-L-glutamine, EC 3.4.11.23
   L-alanyl-L-glutamine + H2O ⇌ L-alanine + L-glutamine  (cytosol)
   Genes: (M018_RS0115510 or M018_RS0108850) or M018_RS0108155 or (M018_RS0101395 or M018_RS0102800 or M018_RS0102135) or M018_RS0116430

3. Hydrolysis of L-alanyl-L-glutamate, EC 3.4.11.23
   L-alanyl-L-glutamate + H2O ⇌ L-alanine + L-glutamate  (cytosol)
   Genes: (M018_RS0115510 or M018_RS0108850) or M018_RS0108155 or (M018_RS0102800 or M018_RS0102135 or M018_RS0101395) or M018_RS0116430

4. Hydrolysis of L-alanylglycine, EC 3.4.11.23
   L-alanylglycine + H2O ⇌ L-alanine + Glycine  (cytosol)
   Genes: (M018_RS0108850 or M018_RS0115510) or M018_RS0108155 or (M018_RS0102135 or M018_RS0102800 or M018_RS0101395) or M018_RS0116430

5. Hydrolysis of L-alanyl-L-histidine, EC 3.4.11.23
   L-alanyl-L-histidine + H2O ⇌ L-alanine + L-histidine  (cytosol)
   Genes: (M018_RS0115510 or M018_RS0108850) or M018_RS0108155 or (M018_RS0102135 or M018_RS0102800 or M018_RS0101395) or M018_RS0116430

6. Hydrolysis of L-alanyl-L-leucine, EC 3.4.11.23
   L-alanyl-L-leucine + H2O ⇌ L-alanine + L-leucine  (cytosol)
   Genes: (M018_RS0115510 or M018_RS0108850) or M018_RS0108155 or (M018_RS0102800 or M018_RS0102135 or M018_RS0101395) or M018_RS0116430

7. Hydrolysis of L-alanyl-L-threonine, EC 3.4.11.23
   L-alanyl-L-threonine + H2O ⇌ L-alanine + L-threonine  (cytosol)
   Genes: (M018_RS0108850 or M018_RS0115510) or M018_RS0108155 or (M018_RS0102135 or M018_RS0102800 or M018_RS0101395) or M018_RS0116430

8. Hydrolysis of L-methionyl-L-alanine, EC 3.4.11.23
   H2O + L-methionyl-L-alanine ⇌ L-alanine + L-methionine  (cytosol)
   Genes: (M018_RS0108850 or M018_RS0115510) or M018_RS0108155 or (M018_RS0102800 or M018_RS0102135 or M018_RS0101395) or M018_RS0116430

9. Hydrolysis of Glycyl-L-methionine, EC 3.4.11.23
   Glycyl-L-methionine + H2O ⇌ Glycine + L-methionine  (cytosol)
   Genes: (M018_RS0115510 or M018_RS0108850) or M018_RS0108155 or (M018_RS0101395 or M018_RS0102135 or M018_RS0102800) or M018_RS0116430

10. Hydrolysis of Glycyl-L-asparagine, EC 3.4.11.23
   Glycyl-L-asparagine + H2O ⇌ L-asparagine + Glycine  (cytosol)
   Genes: (M018_RS0115510 or M018_RS0108850) or M018_RS0108155 or (M018_RS0102800 or M018_RS0102135 or M018_RS0101395) or M018_RS0116430

11. Hydrolysis of Glycyl-L-aspartate, EC 3.4.11.23
   Glycyl-L-aspartate + H2O ⇌ L-aspartate + Glycine  (cytosol)
   Genes: (M018_RS0115510 or M018_RS0108850) or M018_RS0108155 or (M018_RS0101395 or M018_RS0102800 or M018_RS0102135) or M018_RS0116430

12. Hydrolysis of Glycyl-L-glutamine, EC 3.4.11.23
   Glycyl-L-glutamine + H2O ⇌ L-glutamine + Glycine  (cytosol)
   Genes: (M018_RS0108850 or M018_RS0115510) or M018_RS0108155 or (M018_RS0101395 or M018_RS0102135 or M018_RS0102800) or M018_RS0116430

13. Hydrolysis of Glycyl-L-glutamate, EC 3.4.11.23
   Glycyl-L-glutamate + H2O ⇌ L-glutamate + Glycine  (cytosol)
   Genes: (M018_RS0108850 or M018_RS0115510) or M018_RS0108155 or (M018_RS0101395 or M018_RS0102800 or M018_RS0102135) or M018_RS0116430

14. Hydrolysis of Glycylleucine, EC 3.4.11.2
   Glycylleucine + H2O ⇌ Glycine + L-leucine  (cytosol)
   Genes: (M018_RS0108850 or M018_RS0115510) or M018_RS0108155 or (M018_RS0102135 or M018_RS0102800 or M018_RS0101395) or M018_RS0116430

15. Hydrolysis of Glycylphenylalanine, EC 3.4.11.2
   Glycylphenylalanine + H2O ⇌ Glycine + L-phenylalanine  (cytosol)
   Genes: (M018_RS0108850 or M018_RS0115510) or M018_RS0108155 or (M018_RS0102135 or M018_RS0102800 or M018_RS0101395) or M018_RS0116430

16. Hydrolysis of Prolylglycine, EC 3.4.13.18
   Glycylproline + H2O ⇌ Glycine + L-proline  (cytosol)
   Genes: (M018_RS0115510 or M018_RS0108850) or M018_RS0108155 or (M018_RS0102800 or M018_RS0102135 or M018_RS0101395) or M018_RS0116430

17. Hydrolysis of Glycyl-L-tyrosine, EC 3.4.11.23
   Glycyl-L-tyrosine + H2O ⇌ Glycine + L-tyrosine  (cytosol)
   Genes: (M018_RS0108850 or M018_RS0115510) or M018_RS0108155 or (M018_RS0102135 or M018_RS0102800 or M018_RS0101395) or M018_RS0116430

18. Gly-Cys aminopeptidase
   Gly-Cys + H2O → L-cysteine + Glycine  (cytosol)
   Genes: (M018_RS0115510 or M018_RS0108850) or M018_RS0108155 or (M018_RS0102800 or M018_RS0102135 or M018_RS0101395) or M018_RS0116430

Subsystem: Peptide metabolism